A KEGG organism pathway
Organism: Enterococcus sp. CR-Ec1 (Prokaryotes > Bacteria > Bacilli > Enterococcus)
Projected from a reference pathway through KEGG orthologs, so not all of it need apply to this organism.
Only part of this genome's gene assignments is listed here.

Reaction sequence 1 (genes listed for only part of it)
1) Glycerone phosphate <=> D-Glyceraldehyde 3-phosphate. Reaction R01015.
2) D-Glyceraldehyde 3-phosphate <=> 3-Phospho-D-glyceroyl phosphate. D-Glyceraldehyde 3-phosphate + Orthophosphate + NAD+ <=> 3-Phospho-D-glyceroyl phosphate + NADH + H+ (R01061, EC 1.2.1.12). Catalysed by glyceraldehyde 3-phosphate dehydrogenase (phosphorylating): gap (CXM95_08615), gap (CXM95_13440).
3) 3-Phospho-D-glyceroyl phosphate <=> 3-Phospho-D-glycerate. ATP + 3-Phospho-D-glycerate <=> ADP + 3-Phospho-D-glyceroyl phosphate (R01512, EC 2.7.2.3). Catalysed by phosphoglycerate kinase: pgk (CXM95_13435).
4) 3-Phospho-D-glycerate <=> 2-Phospho-D-glycerate. Reaction R01518.
5) 2-Phospho-D-glycerate <=> Phosphoenolpyruvate. 2-Phospho-D-glycerate <=> Phosphoenolpyruvate + H2O (R00658, EC 4.2.1.11). Catalysed by enolase 1/2/3: CXM95_13425.
6) Phosphoenolpyruvate => Pyruvate. ATP + Pyruvate <=> ADP + Phosphoenolpyruvate (R00200, EC 2.7.1.40). Catalysed by pyruvate kinase: pyk (CXM95_05295).

Reaction sequence 2
1) Pyruvate + Thiamin diphosphate => 2-(alpha-Hydroxyethyl)thiamine diphosphate. Pyruvate + Thiamin diphosphate <=> 2-(alpha-Hydroxyethyl)thiamine diphosphate + CO2 (R00014, EC 1.2.4.1). Catalysed by pyruvate dehydrogenase E1 component subunit alpha: pdhA (CXM95_07470).
2) 2-(alpha-Hydroxyethyl)thiamine diphosphate + Enzyme N6-(lipoyl)lysine <=> [Dihydrolipoyllysine-residue acetyltransferase] S-acetyldihydrolipoyllysine + Thiamin diphosphate (R03270, EC 1.2.4.1). Catalysed by pyruvate dehydrogenase E1 component subunit alpha: pdhA.
3) [Dihydrolipoyllysine-residue acetyltransferase] S-acetyldihydrolipoyllysine => Acetyl-CoA + Enzyme N6-(dihydrolipoyl)lysine. Acetyl-CoA + Enzyme N6-(dihydrolipoyl)lysine <=> CoA + [Dihydrolipoyllysine-residue acetyltransferase] S-acetyldihydrolipoyllysine (R02569, EC 2.3.1.12). Catalysed by pyruvate dehydrogenase E2 component (dihydrolipoyllysine-residue acetyltransferase): CXM95_07480.
- Alternative to steps 1-3: Pyruvate => Acetyl-CoA. Pyruvate + CoA + NAD+ <=> Acetyl-CoA + CO2 + NADH + H+ (R00209, EC 1.2.1.104). Catalysed by pyruvate dehydrogenase E1 component subunit alpha: pdhA; dihydrolipoyl dehydrogenase: lpdA (CXM95_07485); pyruvate dehydrogenase E2 component (dihydrolipoyllysine-residue acetyltransferase): CXM95_07480. Alternatively: 2 Reduced ferredoxin + Acetyl-CoA + CO2 + 2 H+ <=> 2 Oxidized ferredoxin + Pyruvate + CoA (R01196, EC 1.2.7.1). Catalysed by pyruvate-ferredoxin/flavodoxin oxidoreductase: nifJ (CXM95_09680). Alternatively: Pyruvate + CoA + Oxidized flavodoxin <=> Acetyl-CoA + CO2 + Reduced flavodoxin (R10866, EC 1.2.8.1). Catalysed by pyruvate-ferredoxin/flavodoxin oxidoreductase: nifJ.
4) Enzyme N6-(dihydrolipoyl)lysine => Enzyme N6-(lipoyl)lysine. Enzyme N6-(dihydrolipoyl)lysine + NAD+ <=> Enzyme N6-(lipoyl)lysine + NADH + H+ (R07618, EC 1.8.1.4). Catalysed by dihydrolipoyl dehydrogenase: lpdA.

Reaction sequence 3
1) L-Serine => O-Acetyl-L-serine. L-Serine + Acetyl-CoA <=> O-Acetyl-L-serine + CoA (R00586, EC 2.3.1.30). Catalysed by serine O-acetyltransferase: cysE (CXM95_00125).
2) O-Acetyl-L-serine + Hydrogen sulfide => L-Cysteine. O-Acetyl-L-serine + Hydrogen sulfide <=> L-Cysteine + Acetate (R00897, EC 2.5.1.47). Catalysed by cysteine synthase: cysK (CXM95_08680).

Reaction sequence 4 (genes listed for only part of it)
1) beta-D-Glucose 6-phosphate => D-Glucono-1,5-lactone 6-phosphate. Reaction R02736 or R10907.
2) D-Glucono-1,5-lactone 6-phosphate => 6-Phospho-D-gluconate. Reaction R02035.
3) 6-Phospho-D-gluconate => D-Ribulose 5-phosphate. 6-Phospho-D-gluconate + NADP+ <=> D-Ribulose 5-phosphate + CO2 + NADPH + H+ (R01528, EC 1.1.1.44). Catalysed by 6-phosphogluconate dehydrogenase: CXM95_05310. Alternatively: 6-Phospho-D-gluconate + NAD+ <=> D-Ribulose 5-phosphate + CO2 + NADH + H+ (R10221, EC 1.1.1.343). Catalysed by 6-phosphogluconate dehydrogenase: CXM95_05310.
4) D-Ribulose 5-phosphate <=> D-Xylulose 5-phosphate. Reaction R01529.
5) From the product of step 3: D-Ribulose 5-phosphate <=> D-Ribose 5-phosphate. D-Ribose 5-phosphate <=> D-Ribulose 5-phosphate (R01056, EC 5.3.1.6). Catalysed by ribose 5-phosphate isomerase A: CXM95_01275; ribose 5-phosphate isomerase B: rpiB (CXM95_01050).
6) D-Ribose 5-phosphate + D-Xylulose 5-phosphate <=> Sedoheptulose 7-phosphate + D-Glyceraldehyde 3-phosphate. Sedoheptulose 7-phosphate + D-Glyceraldehyde 3-phosphate <=> D-Ribose 5-phosphate + D-Xylulose 5-phosphate (R01641, EC 2.2.1.1). Catalysed by transketolase: CXM95_02905.
7) Sedoheptulose 7-phosphate + D-Glyceraldehyde 3-phosphate <=> D-Erythrose 4-phosphate + D-Fructose 6-phosphate. Reaction R08575.
8) D-Erythrose 4-phosphate + D-Xylulose 5-phosphate <=> D-Fructose 6-phosphate + D-Glyceraldehyde 3-phosphate. D-Fructose 6-phosphate + D-Glyceraldehyde 3-phosphate <=> D-Erythrose 4-phosphate + D-Xylulose 5-phosphate (R01067, EC 2.2.1.1). Catalysed by transketolase: CXM95_02905.
9) D-Fructose 6-phosphate <=> alpha-D-Glucose 6-phosphate. Reaction R13199.
10) alpha-D-Glucose 6-phosphate => beta-D-Glucose 6-phosphate. Reaction R02739.

Further reactions
- Acetyl-CoA => Malonyl-CoA. ATP + Acetyl-CoA + HCO3- <=> ADP + Orthophosphate + Malonyl-CoA (R00742, EC 6.4.1.2). Catalysed by acetyl-CoA carboxylase, biotin carboxylase subunit: accC (CXM95_10265); acetyl-CoA carboxylase carboxyl transferase subunit beta: CXM95_10260; acetyl-CoA carboxylase biotin carboxyl carrier protein: accB (CXM95_10275).
- Pyruvate => Phosphoenolpyruvate. ATP + Pyruvate + Orthophosphate <=> AMP + Phosphoenolpyruvate + Diphosphate (R00206, EC 2.7.9.1). Catalysed by pyruvate, orthophosphate dikinase: CXM95_00485.
- D-Fructose 6-phosphate => D-Fructose 1,6-bisphosphate. ATP + D-Fructose 6-phosphate <=> ADP + D-Fructose 1,6-bisphosphate (R00756, EC 2.7.1.11). Catalysed by 6-phosphofructokinase 1: pfkA (CXM95_05290).
- Hydrogen peroxide => Oxygen. 2 Hydrogen peroxide <=> Oxygen + 2 H2O (R00009, EC 1.11.1.6). Catalysed by catalase: CXM95_00945.
- Glycine => L-Serine. 5,10-Methylenetetrahydrofolate + Glycine + H2O <=> Tetrahydrofolate + L-Serine (R00945, EC 2.1.2.1). Catalysed by glycine hydroxymethyltransferase: glyA (CXM95_15960).
- Glycine => Ammonia. Glycine + Tetrahydrofolate + NAD+ <=> 5,10-Methylenetetrahydrofolate + Ammonia + CO2 + NADH + H+ (R01221, EC 1.4.1.27). Catalysed by dihydrolipoyl dehydrogenase: lpdA.
- Acetyl phosphate <=> Acetyl-CoA. Acetyl-CoA + Orthophosphate <=> CoA + Acetyl phosphate (R00230, EC 2.3.1.8). Catalysed by phosphate acetyltransferase: pta (CXM95_14230).
- Formate + Tetrahydrofolate => 10-Formyltetrahydrofolate. Tetrahydrofolate + Formate + ATP <=> ADP + Orthophosphate + 10-Formyltetrahydrofolate (R00943, EC 6.3.4.3). Catalysed by formate--tetrahydrofolate ligase: CXM95_08855.
- 2-Dehydro-3-deoxy-D-gluconate => 2-Dehydro-3-deoxy-6-phospho-D-gluconate. ATP + 2-Dehydro-3-deoxy-D-gluconate <=> ADP + 2-Dehydro-3-deoxy-6-phospho-D-gluconate (R01541, EC 2.7.1.45). Catalysed by 2-dehydro-3-deoxygluconokinase: CXM95_11165.
- Dihydrolipoylprotein => Lipoylprotein. Dihydrolipoylprotein + NAD+ <=> Lipoylprotein + NADH + H+ (R03815, EC 1.8.1.4). Catalysed by dihydrolipoyl dehydrogenase: lpdA.
- Citrate <=> Isocitrate (R01324, EC 4.2.1.3). Catalysed by aconitate hydratase A / 2-methylisocitrate dehydratase: acnA (CXM95_01655).
- (Z)-But-2-ene-1,2,3-tricarboxylate <=> (2S,3R)-3-Hydroxybutane-1,2,3-tricarboxylate. (2S,3R)-3-Hydroxybutane-1,2,3-tricarboxylate <=> (Z)-But-2-ene-1,2,3-tricarboxylate + H2O (R04425, EC 4.2.1.99). Catalysed by aconitate hydratase A / 2-methylisocitrate dehydratase: acnA.
- 2-Oxoglutarate => Succinyl-CoA. 2-Oxoglutarate + CoA + NAD+ <=> Succinyl-CoA + CO2 + NADH + H+ (R08549, EC 1.2.1.105). Catalysed by dihydrolipoyl dehydrogenase: lpdA.
- L-Serine => Ammonia + Pyruvate. L-Serine <=> Pyruvate + Ammonia (R00220, EC 4.3.1.17). Catalysed by L-serine dehydratase: sdaAA (CXM95_06710), sdaAB (CXM95_06715).

This pathway is Carbon metabolism - Enterococcus sp. CR-Ec1.
KEGG pathway eni01200
Class: Pathway map

Carbon metabolism is the most basic aspect of life. This map presents an overall view of central carbon metabolism, where the number of carbons is shown for each compound denoted by a circle, excluding a cofactor (CoA, CoM, THF, or THMPT) that is replaced by an asterisk. The map contains carbon utilization pathways of glycolysis (map00010), pentose phosphate pathway (map00030), and citrate cycle (map00020), and six known carbon fixation pathways (map00710 and map00720) as well as some pathways of methane metabolism (map00680). The six carbon fixation pathways are: (1) reductive pentose phosphate cycle (Calvin cycle) in plants and cyanobacteria that perform oxygenic photosynthesis, (2) reductive citrate cycle in photosynthetic green sulfur bacteria and some chemolithoautotrophs, (3) 3-hydroxypropionate bi-cycle in photosynthetic green nonsulfur bacteria, two variants of 4-hydroxybutyrate pathways in Crenarchaeota called (4) hydroxypropionate-hydroxybutyrate cycle and (5) dicarboxylate-hydroxybutyrate cycle, and (6) reductive acetyl-CoA pathway in methanogenic bacteria.

Modules complete in this genome
- Cysteine biosynthesis, serine => cysteine (M00021)
- Citrate cycle, first carbon oxidation, oxaloacetate => 2-oxoglutarate (M00010)
- Glycolysis, core module involving three-carbon compounds (M00002)
- Glycolysis (Embden-Meyerhof pathway), glucose => pyruvate (M00001)
- Phosphate acetyltransferase-acetate kinase pathway, acetyl-CoA => acetate (M00579)
- Pyruvate oxidation, pyruvate => acetyl-CoA (M00307)
